Path2Models BMID000000140998: Glyoxylate and dicarboxylate metabolism
Organism: Borrelia turicatae (strain 91E135)
11 reactions and 6 genes.
The model assigns no subsystems; reactions are grouped by the KEGG pathway of their KEGG reaction, so a group may be only a fragment of its pathway. Arrows are two-way because the pipeline did not curate directions.

- CoA + acetoacetyl-CoA(4-) <-> 2 acetyl-CoA(4-) in the intracellular. Acetyl-CoA:acetyl-CoA C-acetyltransferase (EC 2.3.1.16, 2.3.1.9), encoded by BT0109.
- H2O + acetyl-CoA(4-) + oxaloacetate <-> H(+) + CoA + citrate in the intracellular. acetyl-CoA:oxaloacetate C-acetyltransferase (thioester-hydrolysing) (EC 2.3.3.1, 2.3.3.3, 4.1.3.7), no gene assigned.
- H2O + cis-aconitate(3-) <-> citrate in the intracellular. citrate hydro-lyase (cis-aconitate-forming) (EC 4.2.1.3, 4.2.1.4), no gene assigned.
- H2O + 2-phosphonatoglycolate(3-) <-> glycolate + phosphate in the intracellular. 2-Phosphoglycolate phosphohydrolase (EC 3.1.3.18), encoded by BT0676.
- H2O + 10-formyltetrahydrofolate(2-) <-> H(+) + formate + (6S)-5,6,7,8-tetrahydrofolate in the intracellular. 10-Formyltetrahydrofolate amidohydrolase (EC 3.5.1.10), no gene assigned.
- (6R)-5,10-methylenetetrahydrofolate + H2O + glycine <-> L-serine + (6S)-5,6,7,8-tetrahydrofolate in the intracellular. 5,10-Methylenetetrahydrofolate:glycine hydroxymethyltransferase (EC 2.1.2.1), encoded by BT0601 or MetaCyc_GJ88_599_MONOMER.
- L-serine + glyoxylate <-> glycine + 3-hydroxypyruvate in the intracellular. L-Serine:glyoxylate aminotransferase (EC 2.6.1.45), encoded by BT0601.
- glycine + (6S)-5,6,7,8-tetrahydrofolate + NAD(+) <-> NADH(2-) + CO(2) + NH4(+) + (6R)-5,10-methylenetetrahydrofolate in the intracellular. glycine synthase (EC 1.4.4.2, 1.8.1.4, 2.1.2.10), encoded by MetaCyc_GJ88_730_MONOMER.
- H(+) + NADH(2-) + oxaloacetate <-> NAD(+) + (S)-malate in the intracellular. (S)-malate:NAD+ oxidoreductase (EC 1.1.1.299, 1.1.1.37, 1.1.1.38), encoded by MetaCyc_GJ88_84_MONOMER.
- H2O + crotonoyl-CoA(4-) <-> (R)-3-hydroxybutanoyl-CoA(4-) in the intracellular. (3R)-3-Hydroxybutanoyl-CoA hydro-lyase (EC 1.1.1.36, 4.2.1.55), no gene assigned.
- 2 H2O + dioxygen <-> 2 hydrogen peroxide in the intracellular. hydrogen-peroxide:hydrogen-peroxide oxidoreductase (EC 1.11.1.21, 1.11.1.6), no gene assigned.